One subsystem of ecMouseGEM (ecModels, model), a genome-scale metabolic model of an organism that the file does not name: 472 reactions and 46 genes (part 3 of 4).

223. (No1)
   4.6296e-05 prot_Q80WC9 [cytosol] + pmet_MA-R06486 [mitochondria] → 7-carboxy-alpha-chromanol [mitochondria] + AMP [mitochondria] + 2 H+ [mitochondria] + H2O2 [mitochondria] + NADH [mitochondria] + PPi [mitochondria] + propanoyl-CoA [mitochondria]
   Genes: Aasdh

224. MA-R06488
   7-carboxy-alpha-chromanol + ATP + CoA + 2 H2O + NAD+ + O2 → 5-carboxy-alpha-chromanol + acetyl-CoA + AMP + 2 H+ + H2O2 + NADH + PPi  (mitochondria)

225. (arm)
   5-carboxy-alpha-chromanol + ATP + CoA + 2 H2O + NAD+ + O2 → pmet_MA-R06436  (mitochondria)
   Genes: Aasdh or Acaa1a or Acaa1b or Acaa2 or Acot1 or Acot2 or Acot3 or Acot4 or Acot7 or Acot8 or Acox1 or Acox3 or Acsf2 or Acsf3 or Amacr or Baat or Echs1 or Hadh or Hadha or Hadhb or Hsd17b10 or Hsd17b4 or Slc27a1 or Slc27a2 or Slc27a3 or Slc27a4

226. (No1)
   4.6296e-05 prot_Q80WC9 [cytosol] + pmet_MA-R06436 [mitochondria] → 3-carboxy-alpha-chromanol [mitochondria] + AMP [mitochondria] + 2 H+ [mitochondria] + H2O2 [mitochondria] + NADH [mitochondria] + PPi [mitochondria] + propanoyl-CoA [mitochondria]
   Genes: Aasdh

227. (No2)
   1.8769e-05 prot_Q921H8 [cytosol] + pmet_MA-R06436 [mitochondria] → 3-carboxy-alpha-chromanol [mitochondria] + AMP [mitochondria] + 2 H+ [mitochondria] + H2O2 [mitochondria] + NADH [mitochondria] + PPi [mitochondria] + propanoyl-CoA [mitochondria]
   Genes: Acaa1a

228. (No3)
   1.8769e-05 prot_Q8VCH0 [cytosol] + pmet_MA-R06436 [mitochondria] → 3-carboxy-alpha-chromanol [mitochondria] + AMP [mitochondria] + 2 H+ [mitochondria] + H2O2 [mitochondria] + NADH [mitochondria] + PPi [mitochondria] + propanoyl-CoA [mitochondria]
   Genes: Acaa1b

229. (No4)
   6.1728e-07 prot_Q8BWT1 [cytosol] + pmet_MA-R06436 [mitochondria] → 3-carboxy-alpha-chromanol [mitochondria] + AMP [mitochondria] + 2 H+ [mitochondria] + H2O2 [mitochondria] + NADH [mitochondria] + PPi [mitochondria] + propanoyl-CoA [mitochondria]
   Genes: Acaa2

230. (No5)
   6.1728e-07 prot_O55137 [cytosol] + pmet_MA-R06436 [mitochondria] → 3-carboxy-alpha-chromanol [mitochondria] + AMP [mitochondria] + 2 H+ [mitochondria] + H2O2 [mitochondria] + NADH [mitochondria] + PPi [mitochondria] + propanoyl-CoA [mitochondria]
   Genes: Acot1

231. (No6)
   6.1728e-07 prot_Q9QYR9 [cytosol] + pmet_MA-R06436 [mitochondria] → 3-carboxy-alpha-chromanol [mitochondria] + AMP [mitochondria] + 2 H+ [mitochondria] + H2O2 [mitochondria] + NADH [mitochondria] + PPi [mitochondria] + propanoyl-CoA [mitochondria]
   Genes: Acot2

232. (No7)
   6.1728e-07 prot_Q9QYR7 [cytosol] + pmet_MA-R06436 [mitochondria] → 3-carboxy-alpha-chromanol [mitochondria] + AMP [mitochondria] + 2 H+ [mitochondria] + H2O2 [mitochondria] + NADH [mitochondria] + PPi [mitochondria] + propanoyl-CoA [mitochondria]
   Genes: Acot3

233. (No8)
   6.1728e-07 prot_Q8BWN8 [cytosol] + pmet_MA-R06436 [mitochondria] → 3-carboxy-alpha-chromanol [mitochondria] + AMP [mitochondria] + 2 H+ [mitochondria] + H2O2 [mitochondria] + NADH [mitochondria] + PPi [mitochondria] + propanoyl-CoA [mitochondria]
   Genes: Acot4

234. (No9)
   6.1728e-07 prot_Q91V12 [cytosol] + pmet_MA-R06436 [mitochondria] → 3-carboxy-alpha-chromanol [mitochondria] + AMP [mitochondria] + 2 H+ [mitochondria] + H2O2 [mitochondria] + NADH [mitochondria] + PPi [mitochondria] + propanoyl-CoA [mitochondria]
   Genes: Acot7

235. (No10)
   6.1728e-07 prot_P58137 [cytosol] + pmet_MA-R06436 [mitochondria] → 3-carboxy-alpha-chromanol [mitochondria] + AMP [mitochondria] + 2 H+ [mitochondria] + H2O2 [mitochondria] + NADH [mitochondria] + PPi [mitochondria] + propanoyl-CoA [mitochondria]
   Genes: Acot8

236. (No11)
   8.0051e-05 prot_Q9R0H0 [cytosol] + pmet_MA-R06436 [mitochondria] → 3-carboxy-alpha-chromanol [mitochondria] + AMP [mitochondria] + 2 H+ [mitochondria] + H2O2 [mitochondria] + NADH [mitochondria] + PPi [mitochondria] + propanoyl-CoA [mitochondria]
   Genes: Acox1

237. (No12)
   8.0051e-05 prot_Q9EPL9 [cytosol] + pmet_MA-R06436 [mitochondria] → 3-carboxy-alpha-chromanol [mitochondria] + AMP [mitochondria] + 2 H+ [mitochondria] + H2O2 [mitochondria] + NADH [mitochondria] + PPi [mitochondria] + propanoyl-CoA [mitochondria]
   Genes: Acox3

238. (No13)
   4.6296e-05 prot_Q8VCW8 [cytosol] + pmet_MA-R06436 [mitochondria] → 3-carboxy-alpha-chromanol [mitochondria] + AMP [mitochondria] + 2 H+ [mitochondria] + H2O2 [mitochondria] + NADH [mitochondria] + PPi [mitochondria] + propanoyl-CoA [mitochondria]
   Genes: Acsf2

239. (No14)
   4.6296e-05 prot_Q3URE1 [cytosol] + pmet_MA-R06436 [mitochondria] → 3-carboxy-alpha-chromanol [mitochondria] + AMP [mitochondria] + 2 H+ [mitochondria] + H2O2 [mitochondria] + NADH [mitochondria] + PPi [mitochondria] + propanoyl-CoA [mitochondria]
   Genes: Acsf3

240. (No15)
   4.5612e-06 prot_O09174 [cytosol] + pmet_MA-R06436 [mitochondria] → 3-carboxy-alpha-chromanol [mitochondria] + AMP [mitochondria] + 2 H+ [mitochondria] + H2O2 [mitochondria] + NADH [mitochondria] + PPi [mitochondria] + propanoyl-CoA [mitochondria]
   Genes: Amacr

241. (No16)
   6.1728e-07 prot_Q91X34 [cytosol] + pmet_MA-R06436 [mitochondria] → 3-carboxy-alpha-chromanol [mitochondria] + AMP [mitochondria] + 2 H+ [mitochondria] + H2O2 [mitochondria] + NADH [mitochondria] + PPi [mitochondria] + propanoyl-CoA [mitochondria]
   Genes: Baat

242. (No17)
   4.9017e-08 prot_Q8BH95 [cytosol] + pmet_MA-R06436 [mitochondria] → 3-carboxy-alpha-chromanol [mitochondria] + AMP [mitochondria] + 2 H+ [mitochondria] + H2O2 [mitochondria] + NADH [mitochondria] + PPi [mitochondria] + propanoyl-CoA [mitochondria]
   Genes: Echs1

243. (No18)
   1.5288e-07 prot_Q61425 [cytosol] + pmet_MA-R06436 [mitochondria] → 3-carboxy-alpha-chromanol [mitochondria] + AMP [mitochondria] + 2 H+ [mitochondria] + H2O2 [mitochondria] + NADH [mitochondria] + PPi [mitochondria] + propanoyl-CoA [mitochondria]
   Genes: Hadh

244. (No19)
   4.9017e-08 prot_Q8BMS1 [cytosol] + pmet_MA-R06436 [mitochondria] → 3-carboxy-alpha-chromanol [mitochondria] + AMP [mitochondria] + 2 H+ [mitochondria] + H2O2 [mitochondria] + NADH [mitochondria] + PPi [mitochondria] + propanoyl-CoA [mitochondria]
   Genes: Hadha

245. (No20)
   1.8769e-05 prot_Q99JY0 [cytosol] + pmet_MA-R06436 [mitochondria] → 3-carboxy-alpha-chromanol [mitochondria] + AMP [mitochondria] + 2 H+ [mitochondria] + H2O2 [mitochondria] + NADH [mitochondria] + PPi [mitochondria] + propanoyl-CoA [mitochondria]
   Genes: Hadhb

246. (No21)
   1.5288e-07 prot_O08756 [cytosol] + pmet_MA-R06436 [mitochondria] → 3-carboxy-alpha-chromanol [mitochondria] + AMP [mitochondria] + 2 H+ [mitochondria] + H2O2 [mitochondria] + NADH [mitochondria] + PPi [mitochondria] + propanoyl-CoA [mitochondria]
   Genes: Hsd17b10

247. (No22)
   1.4172e-06 prot_P51660 [cytosol] + pmet_MA-R06436 [mitochondria] → 3-carboxy-alpha-chromanol [mitochondria] + AMP [mitochondria] + 2 H+ [mitochondria] + H2O2 [mitochondria] + NADH [mitochondria] + PPi [mitochondria] + propanoyl-CoA [mitochondria]
   Genes: Hsd17b4

248. (No23)
   4.6296e-05 prot_Q60714 [cytosol] + pmet_MA-R06436 [mitochondria] → 3-carboxy-alpha-chromanol [mitochondria] + AMP [mitochondria] + 2 H+ [mitochondria] + H2O2 [mitochondria] + NADH [mitochondria] + PPi [mitochondria] + propanoyl-CoA [mitochondria]
   Genes: Slc27a1

249. (No24)
   4.6296e-05 prot_O35488 [cytosol] + pmet_MA-R06436 [mitochondria] → 3-carboxy-alpha-chromanol [mitochondria] + AMP [mitochondria] + 2 H+ [mitochondria] + H2O2 [mitochondria] + NADH [mitochondria] + PPi [mitochondria] + propanoyl-CoA [mitochondria]
   Genes: Slc27a2

250. (No25)
   4.6296e-05 prot_O88561 [cytosol] + pmet_MA-R06436 [mitochondria] → 3-carboxy-alpha-chromanol [mitochondria] + AMP [mitochondria] + 2 H+ [mitochondria] + H2O2 [mitochondria] + NADH [mitochondria] + PPi [mitochondria] + propanoyl-CoA [mitochondria]
   Genes: Slc27a3

251. (No26)
   4.6296e-05 prot_Q91VE0 [cytosol] + pmet_MA-R06436 [mitochondria] → 3-carboxy-alpha-chromanol [mitochondria] + AMP [mitochondria] + 2 H+ [mitochondria] + H2O2 [mitochondria] + NADH [mitochondria] + PPi [mitochondria] + propanoyl-CoA [mitochondria]
   Genes: Slc27a4

252. (No2)
   1.8769e-05 prot_Q921H8 [cytosol] + pmet_MA-R06486 [mitochondria] → 7-carboxy-alpha-chromanol [mitochondria] + AMP [mitochondria] + 2 H+ [mitochondria] + H2O2 [mitochondria] + NADH [mitochondria] + PPi [mitochondria] + propanoyl-CoA [mitochondria]
   Genes: Acaa1a

253. (No3)
   1.8769e-05 prot_Q8VCH0 [cytosol] + pmet_MA-R06486 [mitochondria] → 7-carboxy-alpha-chromanol [mitochondria] + AMP [mitochondria] + 2 H+ [mitochondria] + H2O2 [mitochondria] + NADH [mitochondria] + PPi [mitochondria] + propanoyl-CoA [mitochondria]
   Genes: Acaa1b

254. (No4)
   6.1728e-07 prot_Q8BWT1 [cytosol] + pmet_MA-R06486 [mitochondria] → 7-carboxy-alpha-chromanol [mitochondria] + AMP [mitochondria] + 2 H+ [mitochondria] + H2O2 [mitochondria] + NADH [mitochondria] + PPi [mitochondria] + propanoyl-CoA [mitochondria]
   Genes: Acaa2

255. (No5)
   6.1728e-07 prot_O55137 [cytosol] + pmet_MA-R06486 [mitochondria] → 7-carboxy-alpha-chromanol [mitochondria] + AMP [mitochondria] + 2 H+ [mitochondria] + H2O2 [mitochondria] + NADH [mitochondria] + PPi [mitochondria] + propanoyl-CoA [mitochondria]
   Genes: Acot1

256. (No6)
   6.1728e-07 prot_Q9QYR9 [cytosol] + pmet_MA-R06486 [mitochondria] → 7-carboxy-alpha-chromanol [mitochondria] + AMP [mitochondria] + 2 H+ [mitochondria] + H2O2 [mitochondria] + NADH [mitochondria] + PPi [mitochondria] + propanoyl-CoA [mitochondria]
   Genes: Acot2

257. (No7)
   6.1728e-07 prot_Q9QYR7 [cytosol] + pmet_MA-R06486 [mitochondria] → 7-carboxy-alpha-chromanol [mitochondria] + AMP [mitochondria] + 2 H+ [mitochondria] + H2O2 [mitochondria] + NADH [mitochondria] + PPi [mitochondria] + propanoyl-CoA [mitochondria]
   Genes: Acot3

258. (No8)
   6.1728e-07 prot_Q8BWN8 [cytosol] + pmet_MA-R06486 [mitochondria] → 7-carboxy-alpha-chromanol [mitochondria] + AMP [mitochondria] + 2 H+ [mitochondria] + H2O2 [mitochondria] + NADH [mitochondria] + PPi [mitochondria] + propanoyl-CoA [mitochondria]
   Genes: Acot4

259. (No9)
   6.1728e-07 prot_Q91V12 [cytosol] + pmet_MA-R06486 [mitochondria] → 7-carboxy-alpha-chromanol [mitochondria] + AMP [mitochondria] + 2 H+ [mitochondria] + H2O2 [mitochondria] + NADH [mitochondria] + PPi [mitochondria] + propanoyl-CoA [mitochondria]
   Genes: Acot7

260. (No10)
   6.1728e-07 prot_P58137 [cytosol] + pmet_MA-R06486 [mitochondria] → 7-carboxy-alpha-chromanol [mitochondria] + AMP [mitochondria] + 2 H+ [mitochondria] + H2O2 [mitochondria] + NADH [mitochondria] + PPi [mitochondria] + propanoyl-CoA [mitochondria]
   Genes: Acot8

261. (No11)
   8.0051e-05 prot_Q9R0H0 [cytosol] + pmet_MA-R06486 [mitochondria] → 7-carboxy-alpha-chromanol [mitochondria] + AMP [mitochondria] + 2 H+ [mitochondria] + H2O2 [mitochondria] + NADH [mitochondria] + PPi [mitochondria] + propanoyl-CoA [mitochondria]
   Genes: Acox1

262. (No12)
   8.0051e-05 prot_Q9EPL9 [cytosol] + pmet_MA-R06486 [mitochondria] → 7-carboxy-alpha-chromanol [mitochondria] + AMP [mitochondria] + 2 H+ [mitochondria] + H2O2 [mitochondria] + NADH [mitochondria] + PPi [mitochondria] + propanoyl-CoA [mitochondria]
   Genes: Acox3

263. (No13)
   4.6296e-05 prot_Q8VCW8 [cytosol] + pmet_MA-R06486 [mitochondria] → 7-carboxy-alpha-chromanol [mitochondria] + AMP [mitochondria] + 2 H+ [mitochondria] + H2O2 [mitochondria] + NADH [mitochondria] + PPi [mitochondria] + propanoyl-CoA [mitochondria]
   Genes: Acsf2

264. (No14)
   4.6296e-05 prot_Q3URE1 [cytosol] + pmet_MA-R06486 [mitochondria] → 7-carboxy-alpha-chromanol [mitochondria] + AMP [mitochondria] + 2 H+ [mitochondria] + H2O2 [mitochondria] + NADH [mitochondria] + PPi [mitochondria] + propanoyl-CoA [mitochondria]
   Genes: Acsf3

265. (No15)
   4.5612e-06 prot_O09174 [cytosol] + pmet_MA-R06486 [mitochondria] → 7-carboxy-alpha-chromanol [mitochondria] + AMP [mitochondria] + 2 H+ [mitochondria] + H2O2 [mitochondria] + NADH [mitochondria] + PPi [mitochondria] + propanoyl-CoA [mitochondria]
   Genes: Amacr

266. (No16)
   6.1728e-07 prot_Q91X34 [cytosol] + pmet_MA-R06486 [mitochondria] → 7-carboxy-alpha-chromanol [mitochondria] + AMP [mitochondria] + 2 H+ [mitochondria] + H2O2 [mitochondria] + NADH [mitochondria] + PPi [mitochondria] + propanoyl-CoA [mitochondria]
   Genes: Baat

267. (No17)
   4.9017e-08 prot_Q8BH95 [cytosol] + pmet_MA-R06486 [mitochondria] → 7-carboxy-alpha-chromanol [mitochondria] + AMP [mitochondria] + 2 H+ [mitochondria] + H2O2 [mitochondria] + NADH [mitochondria] + PPi [mitochondria] + propanoyl-CoA [mitochondria]
   Genes: Echs1

268. (No18)
   1.5288e-07 prot_Q61425 [cytosol] + pmet_MA-R06486 [mitochondria] → 7-carboxy-alpha-chromanol [mitochondria] + AMP [mitochondria] + 2 H+ [mitochondria] + H2O2 [mitochondria] + NADH [mitochondria] + PPi [mitochondria] + propanoyl-CoA [mitochondria]
   Genes: Hadh

269. (No19)
   4.9017e-08 prot_Q8BMS1 [cytosol] + pmet_MA-R06486 [mitochondria] → 7-carboxy-alpha-chromanol [mitochondria] + AMP [mitochondria] + 2 H+ [mitochondria] + H2O2 [mitochondria] + NADH [mitochondria] + PPi [mitochondria] + propanoyl-CoA [mitochondria]
   Genes: Hadha

270. (No20)
   1.8769e-05 prot_Q99JY0 [cytosol] + pmet_MA-R06486 [mitochondria] → 7-carboxy-alpha-chromanol [mitochondria] + AMP [mitochondria] + 2 H+ [mitochondria] + H2O2 [mitochondria] + NADH [mitochondria] + PPi [mitochondria] + propanoyl-CoA [mitochondria]
   Genes: Hadhb

271. (No21)
   1.5288e-07 prot_O08756 [cytosol] + pmet_MA-R06486 [mitochondria] → 7-carboxy-alpha-chromanol [mitochondria] + AMP [mitochondria] + 2 H+ [mitochondria] + H2O2 [mitochondria] + NADH [mitochondria] + PPi [mitochondria] + propanoyl-CoA [mitochondria]
   Genes: Hsd17b10

272. (No22)
   1.4172e-06 prot_P51660 [cytosol] + pmet_MA-R06486 [mitochondria] → 7-carboxy-alpha-chromanol [mitochondria] + AMP [mitochondria] + 2 H+ [mitochondria] + H2O2 [mitochondria] + NADH [mitochondria] + PPi [mitochondria] + propanoyl-CoA [mitochondria]
   Genes: Hsd17b4

273. (No23)
   4.6296e-05 prot_Q60714 [cytosol] + pmet_MA-R06486 [mitochondria] → 7-carboxy-alpha-chromanol [mitochondria] + AMP [mitochondria] + 2 H+ [mitochondria] + H2O2 [mitochondria] + NADH [mitochondria] + PPi [mitochondria] + propanoyl-CoA [mitochondria]
   Genes: Slc27a1

274. (No24)
   4.6296e-05 prot_O35488 [cytosol] + pmet_MA-R06486 [mitochondria] → 7-carboxy-alpha-chromanol [mitochondria] + AMP [mitochondria] + 2 H+ [mitochondria] + H2O2 [mitochondria] + NADH [mitochondria] + PPi [mitochondria] + propanoyl-CoA [mitochondria]
   Genes: Slc27a2

275. (No25)
   4.6296e-05 prot_O88561 [cytosol] + pmet_MA-R06486 [mitochondria] → 7-carboxy-alpha-chromanol [mitochondria] + AMP [mitochondria] + 2 H+ [mitochondria] + H2O2 [mitochondria] + NADH [mitochondria] + PPi [mitochondria] + propanoyl-CoA [mitochondria]
   Genes: Slc27a3

276. (No26)
   4.6296e-05 prot_Q91VE0 [cytosol] + pmet_MA-R06486 [mitochondria] → 7-carboxy-alpha-chromanol [mitochondria] + AMP [mitochondria] + 2 H+ [mitochondria] + H2O2 [mitochondria] + NADH [mitochondria] + PPi [mitochondria] + propanoyl-CoA [mitochondria]
   Genes: Slc27a4

277. (No2)
   1.8769e-05 prot_Q921H8 [cytosol] + pmet_MA-R06484 [mitochondria] → 9-carboxy-alpha-chromanol [mitochondria] + acetyl-CoA [mitochondria] + AMP [mitochondria] + 2 H+ [mitochondria] + H2O2 [mitochondria] + NADH [mitochondria] + PPi [mitochondria]
   Genes: Acaa1a

278. (No3)
   1.8769e-05 prot_Q8VCH0 [cytosol] + pmet_MA-R06484 [mitochondria] → 9-carboxy-alpha-chromanol [mitochondria] + acetyl-CoA [mitochondria] + AMP [mitochondria] + 2 H+ [mitochondria] + H2O2 [mitochondria] + NADH [mitochondria] + PPi [mitochondria]
   Genes: Acaa1b

279. (No4)
   6.1728e-07 prot_Q8BWT1 [cytosol] + pmet_MA-R06484 [mitochondria] → 9-carboxy-alpha-chromanol [mitochondria] + acetyl-CoA [mitochondria] + AMP [mitochondria] + 2 H+ [mitochondria] + H2O2 [mitochondria] + NADH [mitochondria] + PPi [mitochondria]
   Genes: Acaa2

280. (No5)
   6.1728e-07 prot_O55137 [cytosol] + pmet_MA-R06484 [mitochondria] → 9-carboxy-alpha-chromanol [mitochondria] + acetyl-CoA [mitochondria] + AMP [mitochondria] + 2 H+ [mitochondria] + H2O2 [mitochondria] + NADH [mitochondria] + PPi [mitochondria]
   Genes: Acot1

281. (No6)
   6.1728e-07 prot_Q9QYR9 [cytosol] + pmet_MA-R06484 [mitochondria] → 9-carboxy-alpha-chromanol [mitochondria] + acetyl-CoA [mitochondria] + AMP [mitochondria] + 2 H+ [mitochondria] + H2O2 [mitochondria] + NADH [mitochondria] + PPi [mitochondria]
   Genes: Acot2

282. (No7)
   6.1728e-07 prot_Q9QYR7 [cytosol] + pmet_MA-R06484 [mitochondria] → 9-carboxy-alpha-chromanol [mitochondria] + acetyl-CoA [mitochondria] + AMP [mitochondria] + 2 H+ [mitochondria] + H2O2 [mitochondria] + NADH [mitochondria] + PPi [mitochondria]
   Genes: Acot3

283. (No8)
   6.1728e-07 prot_Q8BWN8 [cytosol] + pmet_MA-R06484 [mitochondria] → 9-carboxy-alpha-chromanol [mitochondria] + acetyl-CoA [mitochondria] + AMP [mitochondria] + 2 H+ [mitochondria] + H2O2 [mitochondria] + NADH [mitochondria] + PPi [mitochondria]
   Genes: Acot4

284. (No9)
   6.1728e-07 prot_Q91V12 [cytosol] + pmet_MA-R06484 [mitochondria] → 9-carboxy-alpha-chromanol [mitochondria] + acetyl-CoA [mitochondria] + AMP [mitochondria] + 2 H+ [mitochondria] + H2O2 [mitochondria] + NADH [mitochondria] + PPi [mitochondria]
   Genes: Acot7

285. (No10)
   6.1728e-07 prot_P58137 [cytosol] + pmet_MA-R06484 [mitochondria] → 9-carboxy-alpha-chromanol [mitochondria] + acetyl-CoA [mitochondria] + AMP [mitochondria] + 2 H+ [mitochondria] + H2O2 [mitochondria] + NADH [mitochondria] + PPi [mitochondria]
   Genes: Acot8

286. (No11)
   8.0051e-05 prot_Q9R0H0 [cytosol] + pmet_MA-R06484 [mitochondria] → 9-carboxy-alpha-chromanol [mitochondria] + acetyl-CoA [mitochondria] + AMP [mitochondria] + 2 H+ [mitochondria] + H2O2 [mitochondria] + NADH [mitochondria] + PPi [mitochondria]
   Genes: Acox1

287. (No12)
   8.0051e-05 prot_Q9EPL9 [cytosol] + pmet_MA-R06484 [mitochondria] → 9-carboxy-alpha-chromanol [mitochondria] + acetyl-CoA [mitochondria] + AMP [mitochondria] + 2 H+ [mitochondria] + H2O2 [mitochondria] + NADH [mitochondria] + PPi [mitochondria]
   Genes: Acox3

288. (No13)
   4.6296e-05 prot_Q8VCW8 [cytosol] + pmet_MA-R06484 [mitochondria] → 9-carboxy-alpha-chromanol [mitochondria] + acetyl-CoA [mitochondria] + AMP [mitochondria] + 2 H+ [mitochondria] + H2O2 [mitochondria] + NADH [mitochondria] + PPi [mitochondria]
   Genes: Acsf2

289. (No14)
   4.6296e-05 prot_Q3URE1 [cytosol] + pmet_MA-R06484 [mitochondria] → 9-carboxy-alpha-chromanol [mitochondria] + acetyl-CoA [mitochondria] + AMP [mitochondria] + 2 H+ [mitochondria] + H2O2 [mitochondria] + NADH [mitochondria] + PPi [mitochondria]
   Genes: Acsf3

290. (No15)
   4.5612e-06 prot_O09174 [cytosol] + pmet_MA-R06484 [mitochondria] → 9-carboxy-alpha-chromanol [mitochondria] + acetyl-CoA [mitochondria] + AMP [mitochondria] + 2 H+ [mitochondria] + H2O2 [mitochondria] + NADH [mitochondria] + PPi [mitochondria]
   Genes: Amacr

291. (No16)
   6.1728e-07 prot_Q91X34 [cytosol] + pmet_MA-R06484 [mitochondria] → 9-carboxy-alpha-chromanol [mitochondria] + acetyl-CoA [mitochondria] + AMP [mitochondria] + 2 H+ [mitochondria] + H2O2 [mitochondria] + NADH [mitochondria] + PPi [mitochondria]
   Genes: Baat

292. (No17)
   4.9017e-08 prot_Q8BH95 [cytosol] + pmet_MA-R06484 [mitochondria] → 9-carboxy-alpha-chromanol [mitochondria] + acetyl-CoA [mitochondria] + AMP [mitochondria] + 2 H+ [mitochondria] + H2O2 [mitochondria] + NADH [mitochondria] + PPi [mitochondria]
   Genes: Echs1

293. (No18)
   1.5288e-07 prot_Q61425 [cytosol] + pmet_MA-R06484 [mitochondria] → 9-carboxy-alpha-chromanol [mitochondria] + acetyl-CoA [mitochondria] + AMP [mitochondria] + 2 H+ [mitochondria] + H2O2 [mitochondria] + NADH [mitochondria] + PPi [mitochondria]
   Genes: Hadh

294. (No19)
   4.9017e-08 prot_Q8BMS1 [cytosol] + pmet_MA-R06484 [mitochondria] → 9-carboxy-alpha-chromanol [mitochondria] + acetyl-CoA [mitochondria] + AMP [mitochondria] + 2 H+ [mitochondria] + H2O2 [mitochondria] + NADH [mitochondria] + PPi [mitochondria]
   Genes: Hadha

295. (No20)
   1.8769e-05 prot_Q99JY0 [cytosol] + pmet_MA-R06484 [mitochondria] → 9-carboxy-alpha-chromanol [mitochondria] + acetyl-CoA [mitochondria] + AMP [mitochondria] + 2 H+ [mitochondria] + H2O2 [mitochondria] + NADH [mitochondria] + PPi [mitochondria]
   Genes: Hadhb

296. (No21)
   1.5288e-07 prot_O08756 [cytosol] + pmet_MA-R06484 [mitochondria] → 9-carboxy-alpha-chromanol [mitochondria] + acetyl-CoA [mitochondria] + AMP [mitochondria] + 2 H+ [mitochondria] + H2O2 [mitochondria] + NADH [mitochondria] + PPi [mitochondria]
   Genes: Hsd17b10

297. (No22)
   1.4172e-06 prot_P51660 [cytosol] + pmet_MA-R06484 [mitochondria] → 9-carboxy-alpha-chromanol [mitochondria] + acetyl-CoA [mitochondria] + AMP [mitochondria] + 2 H+ [mitochondria] + H2O2 [mitochondria] + NADH [mitochondria] + PPi [mitochondria]
   Genes: Hsd17b4

298. (No23)
   4.6296e-05 prot_Q60714 [cytosol] + pmet_MA-R06484 [mitochondria] → 9-carboxy-alpha-chromanol [mitochondria] + acetyl-CoA [mitochondria] + AMP [mitochondria] + 2 H+ [mitochondria] + H2O2 [mitochondria] + NADH [mitochondria] + PPi [mitochondria]
   Genes: Slc27a1

299. (No24)
   4.6296e-05 prot_O35488 [cytosol] + pmet_MA-R06484 [mitochondria] → 9-carboxy-alpha-chromanol [mitochondria] + acetyl-CoA [mitochondria] + AMP [mitochondria] + 2 H+ [mitochondria] + H2O2 [mitochondria] + NADH [mitochondria] + PPi [mitochondria]
   Genes: Slc27a2

300. (No25)
   4.6296e-05 prot_O88561 [cytosol] + pmet_MA-R06484 [mitochondria] → 9-carboxy-alpha-chromanol [mitochondria] + acetyl-CoA [mitochondria] + AMP [mitochondria] + 2 H+ [mitochondria] + H2O2 [mitochondria] + NADH [mitochondria] + PPi [mitochondria]
   Genes: Slc27a3

301. (No26)
   4.6296e-05 prot_Q91VE0 [cytosol] + pmet_MA-R06484 [mitochondria] → 9-carboxy-alpha-chromanol [mitochondria] + acetyl-CoA [mitochondria] + AMP [mitochondria] + 2 H+ [mitochondria] + H2O2 [mitochondria] + NADH [mitochondria] + PPi [mitochondria]
   Genes: Slc27a4

302. (arm)
   alpha-tocotrienol + H+ + NADPH + O2 → pmet_MA-R06427  (endoplasmic reticulum)
   Genes: Cyp4f14 or Cyp4f18 or Cyp4f39

303. (No1)
   0.00010808 prot_Q9EP75 [cytosol] + pmet_MA-R06427 [endoplasmic reticulum] → 13-hydroxy-alpha-tocotrienol [endoplasmic reticulum] + H2O [endoplasmic reticulum] + NADP+ [endoplasmic reticulum]
   Genes: Cyp4f14

304. (arm)
   13-hydroxy-alpha-tocotrienol + H+ + 2 NADPH + 2 O2 → pmet_MA-R06429  (endoplasmic reticulum)
   Genes: Cyp4f14 or Cyp4f18 or Cyp4f39

305. (No1)
   0.00021617 prot_Q9EP75 [cytosol] + pmet_MA-R06429 [endoplasmic reticulum] → 13-carboxy-alpha-tocotrienol [endoplasmic reticulum] + 3 H2O [endoplasmic reticulum] + 2 NADP+ [endoplasmic reticulum]
   Genes: Cyp4f14

306. (No2)
   0.00021617 prot_Q99N16 [cytosol] + pmet_MA-R06429 [endoplasmic reticulum] → 13-carboxy-alpha-tocotrienol [endoplasmic reticulum] + 3 H2O [endoplasmic reticulum] + 2 NADP+ [endoplasmic reticulum]
   Genes: Cyp4f18

307. (No2)
   0.00010808 prot_Q99N16 [cytosol] + pmet_MA-R06427 [endoplasmic reticulum] → 13-hydroxy-alpha-tocotrienol [endoplasmic reticulum] + H2O [endoplasmic reticulum] + NADP+ [endoplasmic reticulum]
   Genes: Cyp4f18

308. (arm)
   13-carboxy-alpha-tocotrienol + ATP + CoA + 2 H2O + NAD+ → pmet_MA-R06432  (mitochondria)
   Genes: Aasdh or Acaa1a or Acaa1b or Acaa2 or Acot1 or Acot2 or Acot3 or Acot4 or Acot7 or Acot8 or Acox1 or Acox3 or Acsf2 or Acsf3 or Amacr or Baat or Echs1 or Hadh or Hadha or Hadhb or Hsd17b10 or Hsd17b4 or Slc27a1 or Slc27a2 or Slc27a3 or Slc27a4

309. (No1)
   4.6296e-05 prot_Q80WC9 [cytosol] + pmet_MA-R06432 [mitochondria] → 11-carboxy-alpha-tocotrienol [mitochondria] + AMP [mitochondria] + 2 H+ [mitochondria] + NADH [mitochondria] + PPi [mitochondria] + propanoyl-CoA [mitochondria]
   Genes: Aasdh

310. (arm)
   11-carboxy-alpha-tocotrienol + ATP + CoA + 2 H2O + NAD+ + O2 → pmet_MA-R06433  (mitochondria)
   Genes: Aasdh or Acaa1a or Acaa1b or Acaa2 or Acot1 or Acot2 or Acot3 or Acot4 or Acot7 or Acot8 or Acox1 or Acox3 or Acsf2 or Acsf3 or Amacr or Baat or Decr1 or Decr2 or Echs1 or Eci1 or Eci2 or Hadh or Hadha or Hadhb or Hsd17b10 or Hsd17b4 or Slc27a1 or Slc27a2 or Slc27a3 or Slc27a4

311. (No1)
   4.6296e-05 prot_Q80WC9 [cytosol] + pmet_MA-R06433 [mitochondria] → 9-carboxy-alpha-tocotrienol [mitochondria] + acetyl-CoA [mitochondria] + AMP [mitochondria] + 2 H+ [mitochondria] + H2O2 [mitochondria] + NADH [mitochondria] + PPi [mitochondria]
   Genes: Aasdh

312. MA-R06434
   9-carboxy-alpha-tocotrienol + ATP + CoA + 2 H2O + NAD+ → 7-carboxy-alpha-tocotrienol + AMP + 2 H+ + NADH + PPi + propanoyl-CoA  (mitochondria)

313. (arm)
   7-carboxy-alpha-tocotrienol + ATP + CoA + 2 H2O + O2 → pmet_MA-R06435  (mitochondria)
   Genes: Aasdh or Acaa1a or Acaa1b or Acaa2 or Acot1 or Acot2 or Acot3 or Acot4 or Acot7 or Acot8 or Acox1 or Acox3 or Acsf2 or Acsf3 or Amacr or Baat or Decr1 or Decr2 or Echs1 or Eci1 or Eci2 or Hadh or Hadha or Hadhb or Hsd17b10 or Hsd17b4 or Slc27a1 or Slc27a2 or Slc27a3 or Slc27a4

314. (No1)
   4.6296e-05 prot_Q80WC9 [cytosol] + pmet_MA-R06435 [mitochondria] → 5-carboxy-alpha-chromanol [mitochondria] + acetyl-CoA [mitochondria] + AMP [mitochondria] + H+ [mitochondria] + H2O2 [mitochondria] + PPi [mitochondria]
   Genes: Aasdh

315. (No2)
   1.8769e-05 prot_Q921H8 [cytosol] + pmet_MA-R06435 [mitochondria] → 5-carboxy-alpha-chromanol [mitochondria] + acetyl-CoA [mitochondria] + AMP [mitochondria] + H+ [mitochondria] + H2O2 [mitochondria] + PPi [mitochondria]
   Genes: Acaa1a

316. (No3)
   1.8769e-05 prot_Q8VCH0 [cytosol] + pmet_MA-R06435 [mitochondria] → 5-carboxy-alpha-chromanol [mitochondria] + acetyl-CoA [mitochondria] + AMP [mitochondria] + H+ [mitochondria] + H2O2 [mitochondria] + PPi [mitochondria]
   Genes: Acaa1b

317. (No4)
   6.1728e-07 prot_Q8BWT1 [cytosol] + pmet_MA-R06435 [mitochondria] → 5-carboxy-alpha-chromanol [mitochondria] + acetyl-CoA [mitochondria] + AMP [mitochondria] + H+ [mitochondria] + H2O2 [mitochondria] + PPi [mitochondria]
   Genes: Acaa2

318. (No5)
   6.1728e-07 prot_O55137 [cytosol] + pmet_MA-R06435 [mitochondria] → 5-carboxy-alpha-chromanol [mitochondria] + acetyl-CoA [mitochondria] + AMP [mitochondria] + H+ [mitochondria] + H2O2 [mitochondria] + PPi [mitochondria]
   Genes: Acot1

319. (No6)
   6.1728e-07 prot_Q9QYR9 [cytosol] + pmet_MA-R06435 [mitochondria] → 5-carboxy-alpha-chromanol [mitochondria] + acetyl-CoA [mitochondria] + AMP [mitochondria] + H+ [mitochondria] + H2O2 [mitochondria] + PPi [mitochondria]
   Genes: Acot2

320. (No7)
   6.1728e-07 prot_Q9QYR7 [cytosol] + pmet_MA-R06435 [mitochondria] → 5-carboxy-alpha-chromanol [mitochondria] + acetyl-CoA [mitochondria] + AMP [mitochondria] + H+ [mitochondria] + H2O2 [mitochondria] + PPi [mitochondria]
   Genes: Acot3

321. (No8)
   6.1728e-07 prot_Q8BWN8 [cytosol] + pmet_MA-R06435 [mitochondria] → 5-carboxy-alpha-chromanol [mitochondria] + acetyl-CoA [mitochondria] + AMP [mitochondria] + H+ [mitochondria] + H2O2 [mitochondria] + PPi [mitochondria]
   Genes: Acot4

322. (No9)
   6.1728e-07 prot_Q91V12 [cytosol] + pmet_MA-R06435 [mitochondria] → 5-carboxy-alpha-chromanol [mitochondria] + acetyl-CoA [mitochondria] + AMP [mitochondria] + H+ [mitochondria] + H2O2 [mitochondria] + PPi [mitochondria]
   Genes: Acot7

323. (No10)
   6.1728e-07 prot_P58137 [cytosol] + pmet_MA-R06435 [mitochondria] → 5-carboxy-alpha-chromanol [mitochondria] + acetyl-CoA [mitochondria] + AMP [mitochondria] + H+ [mitochondria] + H2O2 [mitochondria] + PPi [mitochondria]
   Genes: Acot8

324. (No11)
   8.0051e-05 prot_Q9R0H0 [cytosol] + pmet_MA-R06435 [mitochondria] → 5-carboxy-alpha-chromanol [mitochondria] + acetyl-CoA [mitochondria] + AMP [mitochondria] + H+ [mitochondria] + H2O2 [mitochondria] + PPi [mitochondria]
   Genes: Acox1

325. (No12)
   8.0051e-05 prot_Q9EPL9 [cytosol] + pmet_MA-R06435 [mitochondria] → 5-carboxy-alpha-chromanol [mitochondria] + acetyl-CoA [mitochondria] + AMP [mitochondria] + H+ [mitochondria] + H2O2 [mitochondria] + PPi [mitochondria]
   Genes: Acox3

326. (No13)
   4.6296e-05 prot_Q8VCW8 [cytosol] + pmet_MA-R06435 [mitochondria] → 5-carboxy-alpha-chromanol [mitochondria] + acetyl-CoA [mitochondria] + AMP [mitochondria] + H+ [mitochondria] + H2O2 [mitochondria] + PPi [mitochondria]
   Genes: Acsf2

327. (No14)
   4.6296e-05 prot_Q3URE1 [cytosol] + pmet_MA-R06435 [mitochondria] → 5-carboxy-alpha-chromanol [mitochondria] + acetyl-CoA [mitochondria] + AMP [mitochondria] + H+ [mitochondria] + H2O2 [mitochondria] + PPi [mitochondria]
   Genes: Acsf3

328. (No15)
   4.5612e-06 prot_O09174 [cytosol] + pmet_MA-R06435 [mitochondria] → 5-carboxy-alpha-chromanol [mitochondria] + acetyl-CoA [mitochondria] + AMP [mitochondria] + H+ [mitochondria] + H2O2 [mitochondria] + PPi [mitochondria]
   Genes: Amacr

329. (No16)
   6.1728e-07 prot_Q91X34 [cytosol] + pmet_MA-R06435 [mitochondria] → 5-carboxy-alpha-chromanol [mitochondria] + acetyl-CoA [mitochondria] + AMP [mitochondria] + H+ [mitochondria] + H2O2 [mitochondria] + PPi [mitochondria]
   Genes: Baat

Subsystem: Vitamin E metabolism